Path2Models BMID000000142040: Histidine metabolism
Organism: Thermotoga petrophila (strain RKU-1 / ATCC BAA-488 / DSM 13995)
12 reactions and 20 genes.
The model assigns no subsystems; reactions are grouped by the KEGG pathway of their KEGG reaction, so a group may be only a fragment of its pathway. Arrows are two-way because the pipeline did not curate directions.

1. 1-(5-phospho-D-ribosyl)-ATP:diphosphate phospho-alpha-D-ribosyl-transferase, EC 2.4.2.17
   ATP + 5-phosphoribosyl diphosphate ⇌ diphosphate(3-) + 1-(5-phospho-D-ribosyl)-ATP  (intracellular)
   Genes: Tpet_1708 or MetaCyc_GHJI_1759_MONOMER

2. Phosphoribosyl-ATP pyrophosphohydrolase, EC 3.6.1.31
   H(+) + diphosphate(3-) + 1-(5-phosphoribosyl)-5'-AMP ⇌ 1-(5-phospho-D-ribosyl)-ATP + H2O  (intracellular)
   Genes: Tpet_1715 or MetaCyc_GHJI_1766_MONOMER

3. D-erythro-1-(Imidazol-4-yl)glycerol 3-phosphate hydro-lyase, EC 4.2.1.19
   3-(imidazol-4-yl)-2-oxopropyl phosphate(2-) + H2O ⇌ D-erythro-1-(imidazol-4-yl)glycerol 3-phosphate(2-)  (intracellular)
   Genes: Tpet_1711 or MetaCyc_GHJI_1762_MONOMER

4. R04558, EC 2.4.2.-, 4.1.3.-
   H(+) + D-erythro-1-(imidazol-4-yl)glycerol 3-phosphate(2-) + 5-amino-1-(5-phospho-D-ribosyl)imidazole-4-carboxamide(2-) + L-glutamate ⇌ 5-[(5-phospho-1-deoxy-D-ribulos-1-ylimino)methylamino]-1-(5-phospho-D-ribosyl)imidazole-4-carboxamide + L-glutamine zwitterion  (intracellular)
   Genes: Tpet_1714 or Tpet_1712 or MetaCyc_GHJI_1763_MONOMER or MetaCyc_GHJI_1765_MONOMER

5. N-(5'-Phospho-D-ribosylformimino)-5-amino-1- (5''-phospho-D-ribosyl)-4-imidazolecarboxamide ketol-isomerase, EC 5.3.1.16
   1-(5-phospho-D-ribosyl)-5-[(5-phospho-D-ribosylamino)methylideneamino]imidazole-4-carboxamide(4-) ⇌ 5-[(5-phospho-1-deoxy-D-ribulos-1-ylimino)methylamino]-1-(5-phospho-D-ribosyl)imidazole-4-carboxamide  (intracellular)
   Genes: Tpet_1713 or MetaCyc_GHJI_1764_MONOMER

6. 1-(5-phospho-D-ribosyl)-AMP 1,6-hydrolase, EC 3.5.4.19
   1-(5-phospho-D-ribosyl)-5-[(5-phospho-D-ribosylamino)methylideneamino]imidazole-4-carboxamide(4-) ⇌ 1-(5-phosphoribosyl)-5'-AMP + H2O  (intracellular)
   Genes: Tpet_1715 or MetaCyc_GHJI_1766_MONOMER

7. 5-Formiminotetrahydrofolate:L-glutamate N-formiminotransferase, EC 2.1.2.5, 4.3.1.4
   L-glutamate + 5-formimidoyltetrahydrofolate(2-) ⇌ N-formimidoyl-L-glutamate(1-) + (6S)-5,6,7,8-tetrahydrofolate  (intracellular)
   Genes: Tpet_0084 or MetaCyc_GHJI_85_MONOMER

8. N-Formimino-L-glutamate formiminohydrolase, EC 3.5.3.8
   H2O + N-formimidoyl-L-glutamate(1-) ⇌ formamide + L-glutamate  (intracellular)
   Genes: Tpet_0084

9. 5-Amino-2-oxopentanoate:2-oxoglutarate aminotransferase, EC 2.6.1.9
   3-(imidazol-4-yl)-2-oxopropyl phosphate(2-) + L-glutamate ⇌ L-histidinol phosphate(1-) + 2-oxoglutarate  (intracellular)
   Genes: Tpet_1710 or MetaCyc_GHJI_1761_MONOMER

10. L-Histidinol-phosphate phosphohydrolase, EC 3.1.3.15
   L-histidinol(1+) + phosphate ⇌ L-histidinol phosphate(1-) + H2O  (intracellular)
   Genes: Tpet_0124 or MetaCyc_GHJI_127_MONOMER

11. L-histidinal:NAD+ oxidoreductase, EC 1.1.1.23
   H2O + L-histidinal + NAD(+) ⇌ 2 H(+) + NADH(2-) + L-histidine zwitterion  (intracellular)
   Genes: Tpet_1709 or MetaCyc_GHJI_1760_MONOMER

12. L-Histidinol:NAD+ oxidoreductase, EC 1.1.1.23
   H(+) + NADH(2-) + L-histidinal ⇌ L-histidinol(1+) + NAD(+)  (intracellular)
   Genes: Tpet_1709 or MetaCyc_GHJI_1760_MONOMER